Synthesis and degradation of ketone bodies in Deinococcus geothermalis DSM 11300
Subsystem of KBase model GCF_000196275.1, a genome-scale metabolic model of Deinococcus geothermalis DSM 11300. It holds 3 reactions and 5 genes.
The model file names no subsystems; reactions are grouped by the subsystem or pathway that their identifiers have in BiGG, VMH, KEGG or MetaCyc, so a group may be only a fragment of its pathway.

1. (R)-3-Hydroxybutanoate:NAD+ oxidoreductase (rxn00992_c0), EC 1.1.1.30
   NAD + (R)-3-Hydroxybutanoate ⇌ NADH + H+ + Acetoacetate  (cytosol)
   Genes: DGEO_RS07480
   KEGG R01361

2. succinyl-CoA:acetoacetate CoA-transferase (rxn00290_c0), EC 2.8.3.5
   Succinyl-CoA + Acetoacetate ⇌ Succinate + Acetoacetyl-CoA  (cytosol)
   Genes: (DGEO_RS15705 and DGEO_RS06755) or (DGEO_RS06750 and DGEO_RS15705)
   KEGG R00410

3. (S)-3-hydroxy-3-methylglutaryl-CoA acetoacetate-lyase (acetyl-CoA-forming) (rxn00991_c0), EC 4.1.3.4
   HMG-CoA ⇌ Acetyl-CoA + Acetoacetate  (cytosol)
   Genes: DGEO_RS08940
   KEGG R01360

Genes: DGEO_RS15705, DGEO_RS06755, DGEO_RS06750, DGEO_RS07480, DGEO_RS08940